metaCycRxns (SysBioChalmers/RAVEN): oleate beta-oxidation
Organism: an organism or community that the file does not name
3 reactions.

reaction | equation | compartment | EC | gene rule | PMID
RXN0-5393 | (2E,5Z)-tetradecadienoyl-CoA + H2O -> (3S)-hydroxy-(5Z-tetradecenoyl)-CoA | several | 4.2.1.17 | - | -
RXN0-5391 | (2E,5Z)-tetradecadienoyl-CoA <-> (3E,5Z)-tetradeca-3,5-dienoyl-CoA | several | 5.3.3.8 | - | -
RXN0-5390 | (3E,5Z)-tetradeca-3,5-dienoyl-CoA + H2O -> CoA + (3E,5Z)-tetradeca-3,5-dienoate + H+ | several | - | - | -